One subsystem of EDA (YiannisVasilas/Project), a genome-scale metabolic model of an organism or community that the file does not name: 3 reactions and 122 genes.
The model file names no subsystems; reactions are grouped by the subsystem or pathway that their identifiers have in BiGG, VMH, KEGG or MetaCyc, so a group may be only a fragment of its pathway.

1. ABC Fe3+ transport, EC 3.6.3.30
   ATP [cytosol] + Fe3 [periplasm] + H2O [cytosol] => ADP [cytosol] + Fe3 [cytosol] + H [cytosol] + Orthophosphate [cytosol]

2. ABC sulfate transporter, EC 3.6.3.25
   ATP [cytosol] + H2O [cytosol] + sulfate [periplasm] => ADP [cytosol] + H [cytosol] + Orthophosphate [cytosol] + Sulfate [cytosol]
   Genes: 14_3 or 141_10 or 112_96 or 112_97 or 98_3 or 133_77 or 98_4 or 133_2 or 80_40 or 71_49 or 45_38 or 112_16 or 120_27 or 112_85 or 106_2 or 40_9 or 144_3 or 131_69 or 130_11 or 152_24 or 66_24 or 69_18 or 112_130 or 109_84 or 111_7 or 112_74 or 84_29 or 120_11 or 114_15 or 113_46 or 115_61 or 111_185 or 83_54 or 17_2 or 115_62 or 111_29 or 130_21 or 107_34 or 107_35 or 128_108 or 111_25 or 51_1 or 51_2 or 71_68 or 112_142 or 113_106 or 126_2 or 83_48 or 81_6 or 86_36 or 122_3 or 127_143 or 42_16 or 44_35 or 153_16 or 132_57 or 112_152 or 112_151 or 129_52 or 73_97 or 113_20 or 111_129 or 69_55 or 111_124 or 82_20 or 69_54 or 67_27 or 8_15 or 110_39 or 50_2 or 109_38 or 113_29 or 127_3 or 99_11 or 104_5 or 127_2 or 111_139 or 69_69 or 16_13 or 65_13 or 8_23 or 16_12 or 130_58 or 73_37 or 127_92 or 15_2 or 83_19 or 80_28 or 79_37 or 69_72 or 74_25 or 74_26 or 118_17 or 114_51 or 99_4 or 38_10 or 112_107 or 65_29 or 137_17 or 79_41 or 112_189 or 113_76 or 115_11 or 112_21 or 115_16 or 81_64 or 111_56 or 120_6 or 8_6 or 83_9 or 17_48 or 109_25 or 126_26 or 65_37 or 65_38 or 126_27 or 111_57 or 112_110 or 109_21 or 73_57 or 127_105 or 112_29

3. Sodium/H+ antiporter
   H [periplasm] + Sodium [cytosol] <=> H [cytosol] + Sodium [periplasm]

Subsystem: Inorganic Ion Transport and Metabolism